Gut microbiome atlas model msp_0367: Ubiquinone and other terpenoid-quinone biosynthesis
Organism: Ruminococcus champanellensis (metagenomic species pangenome msp_0367)
11 reactions.
The model file names no subsystems; reactions are grouped by the subsystem or pathway that their identifiers have in BiGG, VMH, KEGG or MetaCyc, so a group may be only a fragment of its pathway.

1. L-Tyrosine:2-oxoglutarate aminotransferase (rxn00527), EC 2.6.1.1, 2.6.1.1, 2.6.1.9, 2.6.1.5, 2.6.1.57, 2.6.1.9
   2-Oxoglutarate + L-Tyrosine ⇌ L-Glutamate + p-hydroxyphenylpyruvate  (cytosol)

2. Octaprenyl-hydroxybenzoate decarboxylase (rxn03393), EC 4.1.1.-
   H+ + 3-Octaprenyl-4-hydroxybenzoate → CO2 + 2-Octaprenylphenol  (cytosol)

3. 2-octaprenyl-6-hydroxyphenol methylase (rxn03395), EC 2.1.1.64
   S-Adenosyl-L-methionine + 2-Octaprenyl-6-hydroxyphenol → S-Adenosyl-homocysteine + H+ + 2-Octaprenyl-6-methoxyphenol  (cytosol)

4. 3-demethylubiquinone-9 3-o-methyltransferase (rxn11946), EC 2.1.1.64
   S-Adenosyl-L-methionine + 2-Octaprenyl-3-methyl-5-hydroxy-6-methoxy-1,4-benzoquinone ⇌ S-Adenosyl-homocysteine + Ubiquinone-8  (cytosol)

5. S-adenosyl-L-methionine:3-polyprenylcatechol 1-O-methyltransferase (rxn14029), EC 2.1.1.-
   S-Adenosyl-L-methionine + 3-Polyprenylcatechol ⇌ S-Adenosyl-homocysteine + 2-Polyprenyl-6-methoxyphenol  (cytosol)

6. rxn03397, EC 2.1.1.-
   S-Adenosyl-L-methionine + 2-Octaprenyl-6-methoxy-1,4-benzoquinone → S-Adenosyl-homocysteine + H+ + 2-Octaprenyl-3-methyl-6-methoxy-1,4-benzoquinone  (cytosol)

7. rxn04674, EC 2.1.1.-
   S-Adenosyl-L-methionine + Demethylphylloquinone → S-Adenosyl-homocysteine + H+ + Vitamin K1  (cytosol)

8. s-adenosylmethione:2-demethylmenaquinol methyltransferase (rxn06831), EC 2.1.1.-
   S-Adenosyl-L-methionine + H+ + 2dmmq7 → S-Adenosyl-homocysteine + mql7  (cytosol)

9. rxn07332, EC 2.1.1.-, 2.1.1.295
   S-Adenosyl-L-methionine + 2-Methyl-6-phytylquinol → S-Adenosyl-homocysteine + H+ + 2,3-Dimethyl-5-phytylquinol  (cytosol)

10. rxn11642, EC 4.1.1.-
   CO2 + 2-Polyprenylphenol ⇌ H+ + 4-Hydroxy-3-polyprenylbenzoate  (cytosol)

11. 2-succinyl-5-enolpyruvyl-6-hydroxy-3-cyclohexene-1-carboxylate (rxn11702), EC 2.2.1.9
   2-Oxoglutarate + H+ + Isochorismate → CO2 + 2-Succinyl-5-enolpyruvyl-6-hydroxy-3-cyclohexene-1-carboxylate  (cytosol)